Pathway: Metabolic pathways - Paenibacillus pabuli (part 8 of 8)
KEGG pathway ppab01100
Organism: Paenibacillus pabuli (Prokaryotes > Bacteria > Bacilli > Paenibacillus)
Genes are placed on KEGG's reference pathway by orthology. The organism may not use every step.

Further reactions
ADP-ribose <=> D-Ribose 5-phosphate. ADP-ribose + H2O <=> AMP + D-Ribose 5-phosphate (R01054, EC 3.6.1.13, 3.6.1.-). Catalysed by ADP-ribose diphosphatase: KET34_22730.
Butanal <=> Butanoyl-CoA. Butanal + CoA + NAD+ <=> Butanoyl-CoA + NADH + H+ (R01172, EC 1.2.1.10). Catalysed by acetaldehyde dehydrogenase / alcohol dehydrogenase: adhE.
O-Acetyl-L-homoserine <=> L-Homocysteine. O-Acetyl-L-homoserine + Hydrogen sulfide <=> L-Homocysteine + Acetate (R01287, EC 2.5.1.49). Catalysed by O-acetylhomoserine (thiol)-lyase: KET34_29695.
2-Oxosuccinamate <=> Oxaloacetate. 2-Oxosuccinamate + H2O <=> Oxaloacetate + Ammonia (R00348, EC 3.5.1.3). Catalysed by omega-amidase: KET34_21860.
5-Methylcytosine <=> Thymine. 5-Methylcytosine + H2O <=> Thymine + Ammonia (R01411, EC 3.5.4.1). Catalysed by cytosine/creatinine deaminase: KET34_17925, KET34_20090.
1,4-beta-D-Xylan <=> D-Xylose. D-Xylose + 1,4-beta-D-Xylan <=> 1,4-beta-D-Xylan + H2O (R01433, EC 3.2.1.37). Catalysed by xylan 1,4-beta-xylosidase: KET34_06565, KET34_18045, KET34_19010, KET34_19185, KET34_19340, KET34_26830; xylan 1,4-beta-xylosidase: KET34_17225.
D-Xylonate <=> 2-Dehydro-3-deoxy-D-xylonate. D-Xylonate <=> 2-Dehydro-3-deoxy-D-xylonate + H2O (R02429, EC 4.2.1.82). Catalysed by xylonate dehydratase: KET34_19015.
2-Dehydro-3-deoxy-D-xylonate <=> 2,5-Dioxopentanoate. 2-Dehydro-3-deoxy-D-xylonate <=> 2,5-Dioxopentanoate + H2O (R09186, EC 4.2.1.141). Catalysed by 2-dehydro-3-deoxy-D-arabinonate dehydratase: KET34_19025.
D-Xylose <=> D-Xylulose (R01432, EC 5.3.1.5). Catalysed by xylose isomerase: xylA.
Cob(I)alamin <=> Cobamide coenzyme. ATP + Cob(I)alamin <=> Triphosphate + Cobamide coenzyme (R01492, EC 2.5.1.17). Catalysed by cob(I)alamin adenosyltransferase: KET34_09625.
Deoxycytidine <=> dCMP. dCMP + H2O <=> Deoxycytidine + Orthophosphate (R01664, EC 3.1.3.5, 3.1.3.-). Catalysed by 5'-nucleotidase: KET34_33880; pyrimidine 5'-nucleotidase: KET34_08785; 5'-nucleotidase / UDP-sugar diphosphatase: KET34_06730.
Deoxycytidine <=> dCMP. ATP + Deoxycytidine <=> ADP + dCMP (R01666, EC 2.7.1.74). Catalysed by deoxyadenosine/deoxycytidine kinase: KET34_04650.
Pyridoxal <=> Pyridoxamine. Pyridoxamine + H2O + Oxygen <=> Pyridoxal + Ammonia + Hydrogen peroxide (R01710, EC 1.4.3.5). Catalysed by pyridoxamine 5'-phosphate oxidase: KET34_08670.
Pyridoxal <=> Pyridoxine. Pyridoxine + Oxygen <=> Pyridoxal + Hydrogen peroxide (R01711, EC 1.4.3.5). Catalysed by pyridoxamine 5'-phosphate oxidase: KET34_08670.
(R)-S-Lactoylglutathione <=> (R)-Lactate. (R)-S-Lactoylglutathione + H2O <=> Glutathione + (R)-Lactate (R01736, EC 3.1.2.6). Catalysed by hydroxyacylglutathione hydrolase: KET34_29260.
O-Acetyl-L-homoserine <=> L-Homoserine. Acetyl-CoA + L-Homoserine <=> CoA + O-Acetyl-L-homoserine (R01776, EC 2.3.1.31). Catalysed by homoserine O-acetyltransferase/O-succinyltransferase: KET34_26425; homoserine O-succinyltransferase/O-acetyltransferase: metA.
O-Acetyl-L-homoserine <=> L-Homocysteine. O-Acetyl-L-homoserine + Thiosulfate + Thioredoxin + H+ <=> L-Homocysteine + Sulfite + Thioredoxin disulfide + Acetate (R02026). Catalysed by cystathionine gamma-synthase: KET34_09675; O-acetylhomoserine (thiol)-lyase: KET34_29695.
Imidazole-4-acetaldehyde <=> Imidazole-4-acetate. Imidazole-4-acetaldehyde + NAD+ + H2O <=> Imidazole-4-acetate + NADH + H+ (R04065, EC 1.2.1.3). Catalysed by aldehyde dehydrogenase (NAD+): KET34_17215.
D-Mannitol 1-phosphate <=> D-Fructose 6-phosphate. D-Mannitol 1-phosphate + NAD+ <=> D-Fructose 6-phosphate + NADH + H+ (R00758, EC 1.1.1.17). Catalysed by mannitol-1-phosphate 5-dehydrogenase: KET34_27140.
(S)-Lactaldehyde <=> Methylglyoxal. (S)-Lactaldehyde + NADP+ <=> Methylglyoxal + NADPH + H+ (R02260, EC 1.1.1.283). Catalysed by methylglyoxal/glyoxal reductase: KET34_02115, KET34_11335, KET34_33110.
(S)-Lactaldehyde <=> Methylglyoxal. (S)-Lactaldehyde + NAD+ <=> Methylglyoxal + NADH + H+ (R10715, EC 1.1.1.6). Catalysed by glycerol dehydrogenase: KET34_04900.
Nicotinamide-beta-riboside <=> Nicotinamide. Nicotinamide-beta-riboside + Orthophosphate <=> Nicotinamide + alpha-D-Ribose 1-phosphate (R02294, EC 2.4.2.1). Catalysed by purine-nucleoside phosphorylase: KET34_22700, KET34_26760; purine-nucleoside phosphorylase: deoD.
Nicotinamide-beta-riboside <=> Nicotinamide D-ribonucleotide. Nicotinamide D-ribonucleotide + H2O <=> Nicotinamide-beta-riboside + Orthophosphate (R02323, EC 3.1.3.5). Catalysed by 5'-nucleotidase: KET34_33880; 5'-nucleotidase / UDP-sugar diphosphatase: KET34_06730.
Nicotinamide D-ribonucleotide <=> NAD+. ATP + Nicotinamide D-ribonucleotide <=> Diphosphate + NAD+ (R00137, EC 2.7.7.18). Catalysed by nicotinate-nucleotide adenylyltransferase: KET34_24710.
L-Rhamnose <=> L-Rhamnulose (R02437, EC 5.3.1.14). Catalysed by L-rhamnose isomerase: rhaA (KET34_14905).
L-Rhamnulose <=> L-Rhamnulose 1-phosphate. ATP + L-Rhamnulose <=> ADP + L-Rhamnulose 1-phosphate (R03014, EC 2.7.1.5). Catalysed by rhamnulokinase: KET34_13910, KET34_17045.
L-Rhamnulose 1-phosphate <=> Glycerone phosphate. L-Rhamnulose 1-phosphate <=> Glycerone phosphate + (S)-Lactaldehyde (R02263, EC 4.1.2.19). Catalysed by rhamnulose-1-phosphate aldolase: rhaD.
2-Dehydro-3-deoxy-L-rhamnonate <=> (S)-Lactaldehyde. 2-Dehydro-3-deoxy-L-rhamnonate <=> (S)-Lactaldehyde + Pyruvate (R02261, EC 4.1.2.53). Catalysed by 2-dehydro-3-deoxy-L-rhamnonate aldolase: KET34_18850.
Deoxycytidine <=> Deoxyuridine. Deoxycytidine + H2O <=> Deoxyuridine + Ammonia (R02485, EC 3.5.4.5). Catalysed by cytidine deaminase: KET34_11345, KET34_24440.
Deoxyuridine <=> dUMP. ATP + Deoxyuridine <=> ADP + dUMP (R02099, EC 2.7.1.21). Catalysed by thymidine kinase: KET34_22790.
Deoxyuridine <=> dUMP. dUMP + H2O <=> Deoxyuridine + Orthophosphate (R02102, EC 3.1.3.5, 3.1.3.-). Catalysed by 5'-nucleotidase: KET34_33880; pyrimidine 5'-nucleotidase: KET34_08785; 5'-nucleotidase / UDP-sugar diphosphatase: KET34_06730.
Deoxyuridine <=> Uracil. Deoxyuridine + Orthophosphate <=> Uracil + 2-Deoxy-D-ribose 1-phosphate (R02484, EC 2.4.2.2, 2.4.2.3, 2.4.2.1). Catalysed by pyrimidine-nucleoside phosphorylase: KET34_17135; uridine phosphorylase: KET34_02235; purine-nucleoside phosphorylase: KET34_22700, KET34_26760; purine-nucleoside phosphorylase: deoD.
(R)-S-Lactoylglutathione <=> Methylglyoxal. (R)-S-Lactoylglutathione <=> Glutathione + Methylglyoxal (R02530, EC 4.4.1.5). Catalysed by lactoylglutathione lyase: KET34_02325, KET34_06765, KET34_14115, KET34_25825.
Mannitol <=> D-Mannitol 1-phosphate. Protein N(pi)-phospho-L-histidine + Mannitol <=> Protein histidine + D-Mannitol 1-phosphate (R02704, EC 2.7.1.197). Catalysed by mannitol PTS system EIIA component: KET34_27145; mannitol PTS system EIICBA or EIICB component: KET34_27155.
beta-D-Fructose 6-phosphate <=> alpha-D-Glucose 6-phosphate. alpha-D-Glucose 6-phosphate <=> beta-D-Fructose 6-phosphate (R02740, EC 5.3.1.9). Catalysed by glucose-6-phosphate isomerase: KET34_07695.
2-Deoxy-D-ribose 1-phosphate <=> 2-Deoxy-D-ribose 5-phosphate (R02749, EC 5.4.2.7). Catalysed by phosphopentomutase: deoB.
2-Deoxy-D-ribose 5-phosphate <=> D-Glyceraldehyde 3-phosphate. 2-Deoxy-D-ribose 5-phosphate <=> D-Glyceraldehyde 3-phosphate + Acetaldehyde (R01066, EC 4.1.2.4). Catalysed by deoxyribose-phosphate aldolase: deoC (KET34_17115).
2-Deoxy-D-ribose 5-phosphate <=> Deoxyribose. 2-Deoxy-D-ribose 5-phosphate + ADP <=> Deoxyribose + ATP (R02750, EC 2.7.1.15). Catalysed by ribokinase: rbsK.
3-Oxoacyl-[acyl-carrier protein] <=> (3R)-3-Hydroxyacyl-[acyl-carrier protein]. (3R)-3-Hydroxyacyl-[acyl-carrier protein] + NADP+ <=> 3-Oxoacyl-[acyl-carrier protein] + NADPH + H+ (R02767, EC 1.1.1.100). Catalysed by 3-oxoacyl-[acyl-carrier protein] reductase: KET34_05800, fabG, KET34_15175, KET34_16250, KET34_17255, KET34_23745, KET34_28730, KET34_31725, KET34_33690.
(3R)-3-Hydroxyacyl-[acyl-carrier protein] <=> trans-2,3-Dehydroacyl-[acyl-carrier protein]. (3R)-3-Hydroxyacyl-[acyl-carrier protein] <=> trans-2,3-Dehydroacyl-[acyl-carrier protein] + H2O (R10208, EC 4.2.1.59). Catalysed by 3-hydroxyacyl-[acyl-carrier-protein] dehydratase: KET34_08260, fabZ.
UDP-N-acetylmuramoyl-L-alanine <=> UDP-N-acetylmuramoyl-L-alanyl-D-glutamate. ATP + UDP-N-acetylmuramoyl-L-alanine + D-Glutamate <=> ADP + Orthophosphate + UDP-N-acetylmuramoyl-L-alanyl-D-glutamate (R02783, EC 6.3.2.9). Catalysed by UDP-N-acetylmuramoylalanine--D-glutamate ligase: KET34_24180.
UDP-N-acetylmuramoyl-L-alanyl-gamma-D-glutamyl-L-lysine <=> UDPMurNAc(oyl-L-Ala-D-gamma-Glu-L-Lys-D-Ala-D-Ala). ATP + UDP-N-acetylmuramoyl-L-alanyl-gamma-D-glutamyl-L-lysine + D-Alanyl-D-alanine <=> ADP + Orthophosphate + UDPMurNAc(oyl-L-Ala-D-gamma-Glu-L-Lys-D-Ala-D-Ala) (R04573, EC 6.3.2.10). Catalysed by UDP-N-acetylmuramoyl-tripeptide--D-alanyl-D-alanine ligase: KET34_24190.
UDPMurNAc(oyl-L-Ala-D-gamma-Glu-L-Lys-D-Ala-D-Ala) <=> MurAc(oyl-L-Ala-D-gamma-Glu-L-Lys-D-Ala-D-Ala)-diphospho-undecaprenol. UDPMurNAc(oyl-L-Ala-D-gamma-Glu-L-Lys-D-Ala-D-Ala) + di-trans,poly-cis-Undecaprenyl phosphate <=> UMP + MurAc(oyl-L-Ala-D-gamma-Glu-L-Lys-D-Ala-D-Ala)-diphospho-undecaprenol (R05629, EC 2.7.8.13). Catalysed by phospho-N-acetylmuramoyl-pentapeptide-transferase: mraY.
MurAc(oyl-L-Ala-D-gamma-Glu-L-Lys-D-Ala-D-Ala)-diphospho-undecaprenol <=> Undecaprenyl-diphospho-N-acetylmuramoyl-(N-acetylglucosamine)-L-alanyl-gamma-D-glutamyl-L-lysyl-D-alanyl-D-alanine. MurAc(oyl-L-Ala-D-gamma-Glu-L-Lys-D-Ala-D-Ala)-diphospho-undecaprenol + UDP-N-acetyl-alpha-D-glucosamine <=> Undecaprenyl-diphospho-N-acetylmuramoyl-(N-acetylglucosamine)-L-alanyl-gamma-D-glutamyl-L-lysyl-D-alanyl-D-alanine + UDP (R05662, EC 2.4.1.227). Catalysed by UDP-N-acetylglucosamine--N-acetylmuramyl-(pentapeptide) pyrophosphoryl-undecaprenol N-acetylglucosamine transferase: murG.
XTP <=> Xanthosine 5'-phosphate. XTP + H2O <=> Xanthosine 5'-phosphate + Diphosphate (R02720, EC 3.6.1.66). Catalysed by XTP/dITP diphosphohydrolase: KET34_27915.
Pantetheine <=> Pantetheine 4'-phosphate. ATP + Pantetheine <=> ADP + Pantetheine 4'-phosphate (R02971, EC 2.7.1.33). Catalysed by type I pantothenate kinase: coaA; type III pantothenate kinase: KET34_00320.
3-Mercaptolactate <=> Mercaptopyruvate. 3-Mercaptolactate + NAD+ <=> Mercaptopyruvate + NADH + H+ (R03104, EC 1.1.1.27). Catalysed by L-lactate dehydrogenase: KET34_02515, KET34_16755.
UDP-N-acetylmuramoyl-L-alanine <=> UDP-N-acetylmuramate. ATP + UDP-N-acetylmuramate + L-Alanine <=> ADP + Orthophosphate + UDP-N-acetylmuramoyl-L-alanine (R03193, EC 6.3.2.8). Catalysed by UDP-N-acetylmuramate--alanine ligase: KET34_27740.
O-Acetyl-L-homoserine <=> L-Cystathionine. O-Acetyl-L-homoserine + L-Cysteine <=> L-Cystathionine + Acetate (R03217, EC 2.5.1.48). Catalysed by cystathionine gamma-synthase: KET34_09675.
4-Trimethylammoniobutanal <=> 4-Trimethylammoniobutanoate. 4-Trimethylammoniobutanal + NAD+ + H2O <=> 4-Trimethylammoniobutanoate + NADH + H+ (R03283, EC 1.2.1.3). Catalysed by aldehyde dehydrogenase (NAD+): KET34_17215.
3-Hydroxyphenylacetate <=> 3,4-Dihydroxyphenylacetate. 3-Hydroxyphenylacetate + Oxygen + NADH + H+ <=> 3,4-Dihydroxyphenylacetate + NAD+ + H2O (R03299, EC 1.14.14.9). Catalysed by 4-hydroxyphenylacetate 3-monooxygenase: KET34_21705; anthranilate 3-monooxygenase (FAD) / 4-hydroxyphenylacetate 3-monooxygenase: KET34_14640; FAD reductase [NAD(P)H]: KET34_16295.
2-Carboxy-2,5-dihydro-5-oxofuran-2-acetate <=> 2-Oxo-2,3-dihydrofuran-5-acetate. 2-Carboxy-2,5-dihydro-5-oxofuran-2-acetate <=> 2-Oxo-2,3-dihydrofuran-5-acetate + CO2 (R03470, EC 4.1.1.44). Catalysed by 4-carboxymuconolactone decarboxylase: KET34_10375, KET34_33940.
2',3'-Cyclic AMP <=> 3'-AMP. 2',3'-Cyclic AMP + H2O <=> 3'-AMP (R03537, EC 3.1.4.16). Catalysed by 2',3'-cyclic-nucleotide 2'-phosphodiesterase / 3'-nucleotidase: KET34_02405, KET34_05585, KET34_33570; 2',3'-cyclic-nucleotide 2'-phosphodiesterase: KET34_13005.
3'-AMP <=> Adenosine. 3'-AMP + H2O <=> Adenosine + Orthophosphate (R01562, EC 3.1.3.6). Catalysed by 2',3'-cyclic-nucleotide 2'-phosphodiesterase / 3'-nucleotidase: KET34_02405, KET34_05585, KET34_33570.
2',3'-Cyclic UMP <=> 3'-UMP. 2',3'-Cyclic UMP + H2O <=> 3'-UMP (R03538, EC 3.1.4.16). Catalysed by 2',3'-cyclic-nucleotide 2'-phosphodiesterase / 3'-nucleotidase: KET34_02405, KET34_05585, KET34_33570; 2',3'-cyclic-nucleotide 2'-phosphodiesterase: KET34_13005.
3'-UMP <=> Uridine. 3'-UMP + H2O <=> Uridine + Orthophosphate (R01877, EC 3.1.3.6). Catalysed by 2',3'-cyclic-nucleotide 2'-phosphodiesterase / 3'-nucleotidase: KET34_02405, KET34_05585, KET34_33570.
Carbamate <=> Carbamoyl phosphate. ATP + Carbamate <=> ADP + Carbamoyl phosphate (R01395, EC 6.3.5.5). Catalysed by carbamoyl-phosphate synthase large subunit: carB; carbamoyl-phosphate synthase small subunit: carA.
D-Allulose 6-phosphate <=> D-Fructose 6-phosphate (R09031, EC 5.1.3.-). Catalysed by D-allulose-6-phosphate 3-epimerase: KET34_18010.
L-Selenocysteine <=> L-Alanine + Hydrogen selenide. L-Selenocysteine + Reduced acceptor <=> Hydrogen selenide + L-Alanine + Acceptor (R03599, EC 4.4.1.16). Catalysed by cysteine desulfurase / selenocysteine lyase: KET34_10285.
Selenophosphoric acid <=> L-Selenocysteinyl-tRNA(Sec). L-Seryl-tRNA(Sec) + Selenophosphoric acid <=> L-Selenocysteinyl-tRNA(Sec) + Orthophosphate (R08219, EC 2.9.1.1). Catalysed by L-seryl-tRNA(Ser) seleniumtransferase: KET34_19555.
Glutaminyl-tRNA <=> L-Glutamine. ATP + L-Glutamine + tRNA(Gln) <=> AMP + Diphosphate + Glutaminyl-tRNA (R03652, EC 6.1.1.18). Catalysed by glutaminyl-tRNA synthetase: KET34_31710.
Phylloquinone <=> Phylloquinol. Phylloquinone + NADH + H+ <=> Phylloquinol + NAD+ (R03816, EC 1.6.5.2). Catalysed by NAD(P)H dehydrogenase (quinone): KET34_03335, KET34_32730; NAD(P)H dehydrogenase (quinone): KET34_11920; NAD(P)H dehydrogenase (quinone): KET34_05275, KET34_19825, KET34_24850.
Glutaminyl-tRNA <=> L-Glutamyl-tRNA(Gln). Glutaminyl-tRNA + L-Glutamate + Orthophosphate + ADP <=> L-Glutamyl-tRNA(Gln) + L-Glutamine + ATP + H2O (R03905, EC 6.3.5.7). Catalysed by aspartyl-tRNA(Asn)/glutamyl-tRNA(Gln) amidotransferase subunit A: KET34_18095, gatA (KET34_29220); aspartyl-tRNA(Asn)/glutamyl-tRNA(Gln) amidotransferase subunit B: gatB (KET34_29215); aspartyl-tRNA(Asn)/glutamyl-tRNA(Gln) amidotransferase subunit C: gatC (KET34_29225).
L-Glutamyl-tRNA(Gln) <=> L-Glutamate. ATP + L-Glutamate + tRNA(Gln) <=> AMP + Diphosphate + L-Glutamyl-tRNA(Gln) (R03651, EC 6.1.1.24). Catalysed by nondiscriminating glutamyl-tRNA synthetase: KET34_30790.
2',3'-Cyclic CMP <=> 3'-CMP. 2',3'-Cyclic CMP + H2O <=> 3'-CMP (R03929, EC 3.1.4.16). Catalysed by 2',3'-cyclic-nucleotide 2'-phosphodiesterase / 3'-nucleotidase: KET34_02405, KET34_05585, KET34_33570; 2',3'-cyclic-nucleotide 2'-phosphodiesterase: KET34_13005.
3'-CMP <=> Cytidine. 3'-CMP + H2O <=> Cytidine + Orthophosphate (R02370, EC 3.1.3.6). Catalysed by 2',3'-cyclic-nucleotide 2'-phosphodiesterase / 3'-nucleotidase: KET34_02405, KET34_05585, KET34_33570.
alpha-D-Galactosyl-(1->4)-beta-D-galactosyl-(1->4)-beta-D-glucosyl-(1<->1)-ceramide <=> Lactosylceramide. alpha-D-Galactosyl-(1->4)-beta-D-galactosyl-(1->4)-beta-D-glucosyl-(1<->1)-ceramide + H2O <=> D-Galactose + Lactosylceramide (R03618, EC 3.2.1.22). Catalysed by alpha-galactosidase: KET34_01265, melA; alpha-galactosidase: KET34_04295, KET34_07400, KET34_11795, KET34_11815.
2-Methylbut-2-enoyl-CoA <=> (S)-2-Methylbutanoyl-CoA. (S)-2-Methylbutanoyl-CoA + Acceptor <=> 2-Methylbut-2-enoyl-CoA + Reduced acceptor (R03172, EC 1.3.8.7). Catalysed by acyl-CoA dehydrogenase: KET34_29725.
5-Hydroxyindoleacetaldehyde <=> 5-Hydroxyindoleacetate. 5-Hydroxyindoleacetaldehyde + NAD+ + H2O <=> 5-Hydroxyindoleacetate + H+ + NADH (R04903, EC 1.2.1.3). Catalysed by aldehyde dehydrogenase (NAD+): KET34_17215.
L-Selenocysteine <=> L-Selenocystathionine. O-Phosphorylhomoserine + L-Selenocysteine <=> L-Selenocystathionine + Orthophosphate (R04944, EC 2.5.1.48). Catalysed by cystathionine gamma-synthase: KET34_09675.
L-Selenocystathionine <=> Selenohomocysteine. L-Selenocystathionine + H2O <=> Selenohomocysteine + Ammonia + Pyruvate (R04941, EC 4.4.1.13). Catalysed by cysteine-S-conjugate beta-lyase: KET34_09680; cysteine-S-conjugate beta-lyase: KET34_06175, KET34_23885.
Selenohomocysteine <=> L-Selenomethionine. Selenohomocysteine + 5-Methyltetrahydropteroyltri-L-glutamate <=> L-Selenomethionine + Tetrahydropteroyltri-L-glutamate (R09365, EC 2.1.1.13, 2.1.1.14). Catalysed by 5-methyltetrahydrofolate--homocysteine methyltransferase: metH; 5-methyltetrahydropteroyltriglutamate--homocysteine methyltransferase: metE; methionine synthase / methylenetetrahydrofolate reductase (NADH): KET34_23515.
L-Selenomethionine <=> Selenomethionyl-tRNA(Met). ATP + L-Selenomethionine + tRNA(Met) <=> AMP + Diphosphate + Selenomethionyl-tRNA(Met) (R04773, EC 6.1.1.10). Catalysed by methionyl-tRNA synthetase: metG (KET34_23030).
L-Selenocysteine <=> L-Selenocystathionine. O-Succinyl-L-homoserine + L-Selenocysteine <=> L-Selenocystathionine + Succinate (R04946, EC 2.5.1.48). Catalysed by cystathionine gamma-synthase: KET34_09675.
2',3'-Cyclic GMP <=> Guanosine 3'-phosphate. 2',3'-Cyclic GMP + H2O <=> Guanosine 3'-phosphate (R05135, EC 3.1.4.16). Catalysed by 2',3'-cyclic-nucleotide 2'-phosphodiesterase / 3'-nucleotidase: KET34_02405, KET34_05585, KET34_33570; 2',3'-cyclic-nucleotide 2'-phosphodiesterase: KET34_13005.
Guanosine 3'-phosphate <=> Guanosine. Guanosine 3'-phosphate + H2O <=> Guanosine + Orthophosphate (R02148, EC 3.1.3.6). Catalysed by 2',3'-cyclic-nucleotide 2'-phosphodiesterase / 3'-nucleotidase: KET34_02405, KET34_05585, KET34_33570.
trans-3-Chloroacrylic acid <=> trans-3-Chloroallyl aldehyde. trans-3-Chloroallyl aldehyde + H2O <=> trans-3-Chloroacrylic acid + 2 H+ (R05237, EC 1.2.1.3). Catalysed by aldehyde dehydrogenase (NAD+): KET34_17215.
trans-3-Chloroallyl aldehyde <=> trans-3-Chloro-2-propene-1-ol. trans-3-Chloro-2-propene-1-ol + NAD+ <=> trans-3-Chloroallyl aldehyde + NADH + H+ (R05233, EC 1.1.1.1). Catalysed by S-(hydroxymethyl)glutathione dehydrogenase / alcohol dehydrogenase: KET34_18525; acetaldehyde dehydrogenase / alcohol dehydrogenase: adhE.
cis-3-Chloroacrylic acid <=> cis-3-Chloroallyl aldehyde. cis-3-Chloroallyl aldehyde + H2O <=> cis-3-Chloroacrylic acid + 2 H+ (R05238, EC 1.2.1.3). Catalysed by aldehyde dehydrogenase (NAD+): KET34_17215.
cis-3-Chloroallyl aldehyde <=> cis-3-Chloro-2-propene-1-ol. cis-3-Chloro-2-propene-1-ol + NAD+ <=> cis-3-Chloroallyl aldehyde + NADH + H+ (R05234, EC 1.1.1.1). Catalysed by S-(hydroxymethyl)glutathione dehydrogenase / alcohol dehydrogenase: KET34_18525; acetaldehyde dehydrogenase / alcohol dehydrogenase: adhE.
Chloroacetic acid <=> Chloroacetaldehyde. Chloroacetaldehyde + NAD+ + H2O <=> Chloroacetic acid + NADH + H+ (R05286, EC 1.2.1.3). Catalysed by aldehyde dehydrogenase (NAD+): KET34_17215.
4-Chlorocatechol <=> 5-Chloro-2-hydroxymuconic semialdehyde. 4-Chlorocatechol + Oxygen <=> 5-Chloro-2-hydroxymuconic semialdehyde (R05406, EC 1.13.11.2). Catalysed by catechol 2,3-dioxygenase: KET34_07130.
L-Allothreonine <=> Glycine. L-Allothreonine <=> Glycine + Acetaldehyde (R06171, EC 4.1.2.48). Catalysed by threonine aldolase: KET34_15775.
(R)-Lipoate <=> Lipoyl-AMP. ATP + (R)-Lipoate <=> Diphosphate + Lipoyl-AMP (R07770, EC 6.3.1.20). Catalysed by lipoate---protein ligase: KET34_07815.
FADH2 <=> FAD. FAD + NADPH + H+ <=> FADH2 + NADP+ (R09520, EC 1.5.1.45). Catalysed by FAD reductase [NAD(P)H]: KET34_16295.
FADH2 <=> FAD. FADH2 + NAD+ <=> FAD + NADH + H+ (R09748, EC 1.5.1.45). Catalysed by FAD reductase [NAD(P)H]: KET34_16295.
1D-chiro-Inositol <=> 1-Keto-D-chiro-inositol. 1D-chiro-Inositol + NAD+ <=> 1-Keto-D-chiro-inositol + NADH + H+ (R09951, EC 1.1.1.369). Catalysed by myo-inositol 2-dehydrogenase / D-chiro-inositol 1-dehydrogenase: iolG, KET34_32375.
scyllo-Inositol <=> 2,4,6/3,5-Pentahydroxycyclohexanone. scyllo-Inositol + NADP+ <=> 2,4,6/3,5-Pentahydroxycyclohexanone + NADPH + H+ (R09954, EC 1.1.1.-). Catalysed by scyllo-inositol 2-dehydrogenase (NADP+): KET34_16630, KET34_17020.
Linamarin <=> Acetone cyanohydrin. Linamarin + H2O <=> Acetone cyanohydrin + beta-D-Glucose (R10040, EC 3.2.1.21). Catalysed by beta-glucosidase: KET34_01085, KET34_01145, KET34_04835, bglX, KET34_12095, KET34_18920, KET34_19330, KET34_19395, KET34_19580, KET34_28570, KET34_32000; beta-glucosidase: KET34_29855.
Maltose 6'-phosphate <=> Maltose. Maltose 6'-phosphate + H2O <=> Maltose + Orthophosphate (R10486, EC 3.1.3.90). Catalysed by maltose 6'-phosphate phosphatase: KET34_01335.
Propane-1,2-diol <=> Hydroxyacetone. Propane-1,2-diol + NAD+ <=> Hydroxyacetone + NADH + H+ (R10717, EC 1.1.1.6). Catalysed by glycerol dehydrogenase: KET34_04900.
(S)-2-Aminobutanoate <=> 2-Oxobutanoate. (S)-2-Aminobutanoate + 2-Oxoglutarate <=> 2-Oxobutanoate + L-Glutamate (R10991, EC 2.6.1.42). Catalysed by branched-chain amino acid aminotransferase: ilvE.
(R)-Lipoate <=> Enzyme N6-(lipoyl)lysine. ATP + (R)-Lipoate + [Lipoyl-carrier protein]-L-lysine <=> Protein N6-(lipoyl)lysine + AMP + Diphosphate (R11143, EC 6.3.1.20). Catalysed by lipoate---protein ligase: KET34_07815.
Isomaltose <=> D-Glucose. Isomaltose + H2O <=> alpha-D-Glucose + D-Glucose (R01718, EC 3.2.1.10). Catalysed by oligo-1,6-glucosidase: KET34_14250, KET34_29790.
Oxamate <=> Oxalate. Oxamate + H2O <=> Oxalate + Ammonia (R11617, EC 3.5.1.126). Catalysed by oxamate amidohydrolase: ggt (KET34_17920).
Acyl-[acyl-carrier protein] <=> Acyl phosphate. Acyl-[acyl-carrier protein] + Orthophosphate <=> Acyl phosphate + Acyl-carrier protein (R12240, EC 2.3.1.274). Catalysed by phosphate acyltransferase: plsX (KET34_12405).
(R)-Lipoate <=> Lipoylprotein. ATP + (R)-Lipoate + Glycine cleavage system H <=> Lipoylprotein + AMP + Diphosphate (R12433, EC 6.3.1.20). Catalysed by lipoate---protein ligase: KET34_07815.
Dihydrolipoate <=> Dihydrolipoyl-AMP. ATP + Dihydrolipoate <=> Dihydrolipoyl-AMP + Diphosphate (R12434). Catalysed by lipoate---protein ligase: KET34_07815.
Daidzin <=> Daidzein. Daidzin + H2O <=> Daidzein + beta-D-Glucose (R13051, EC 3.2.1.21). Catalysed by beta-glucosidase: KET34_01085, KET34_01145, KET34_04835, bglX, KET34_12095, KET34_18920, KET34_19330, KET34_19395, KET34_19580, KET34_28570, KET34_32000; beta-glucosidase: KET34_29855.
Acyl-[acyl-carrier protein] + Malonyl-[acyl-carrier protein] <=> 3-Oxoacyl-[acyl-carrier protein] + CO2 + Acyl-carrier protein (R02768, EC 2.3.1.179). Catalysed by 3-oxoacyl-[acyl-carrier-protein] synthase II: fabF.

Other genes on the map
atpB (KET34_31385): F0F1 ATP synthase subunit A [K02108]
atpF (KET34_31375): F0F1 ATP synthase subunit B [K02109]
atpE (KET34_31380): F0F1 ATP synthase subunit C [K02110]
atpA (KET34_31365): F0F1 ATP synthase subunit alpha [K02111; EC 7.1.2.2, 7.2.2.1]
atpD (KET34_31355): F0F1 ATP synthase subunit beta [K02112; EC 7.1.2.2, 7.2.2.1]
KET34_31370: F0F1 ATP synthase subunit delta [K02113]
KET34_31350: F0F1 ATP synthase subunit epsilon [K02114]
KET34_31360: F0F1 ATP synthase subunit gamma [K02115]
ctaD (KET34_03190): cytochrome c oxidase subunit I [K02274; EC 7.1.1.9]
coxB (KET34_03185): cytochrome c oxidase subunit II [K02275; EC 7.1.1.9]
KET34_09550: cytochrome C oxidase subunit II [K02275; EC 7.1.1.9]
KET34_03195: cytochrome (ubi)quinol oxidase subunit III [K02276; EC 7.1.1.9]
KET34_03200: cytochrome C oxidase subunit IV family protein [K02277; EC 7.1.1.9]
cyoC (KET34_29835): cytochrome o ubiquinol oxidase subunit III [K02299]
cyoD (KET34_29830): cytochrome o ubiquinol oxidase subunit IV [K02300]
KET34_12115: fucose isomerase [K02431; EC 5.1.3.29]
KET34_25615: glucosamine-6-phosphate deaminase [K02564; EC 3.5.99.6]
nagB (KET34_28035): glucosamine-6-phosphate deaminase [K02564; EC 3.5.99.6]
KET34_23630: transglycosylase domain-containing protein [K03693]
KET34_28640: NAD(P)/FAD-dependent oxidoreductase [K03885; EC 1.6.5.9]
KET34_28715: NAD(P)/FAD-dependent oxidoreductase [K03885; EC 1.6.5.9]
KET34_32855: NAD(P)/FAD-dependent oxidoreductase [K03885; EC 1.6.5.9]
KET34_22055: ubiquinol-cytochrome c reductase iron-sulfur subunit [K03886; EC 7.1.1.8]
KET34_22050: cytochrome b6 [K03887; EC 7.1.1.8]
KET34_22045: c-type cytochrome [K03888; EC 7.1.1.8]
KET34_00425: D-alanyl-D-alanine carboxypeptidase [K07258; EC 3.4.16.4]
KET34_22395: D-alanyl-D-alanine carboxypeptidase [K07258; EC 3.4.16.4]
KET34_22695: D-alanyl-D-alanine carboxypeptidase [K07258; EC 3.4.16.4]
KET34_34125: D-alanyl-D-alanine carboxypeptidase [K07258; EC 3.4.16.4]
KET34_02995: D-alanyl-D-alanine carboxypeptidase family protein [K07260; EC 3.4.17.14]
KET34_03595: M15 family metallopeptidase [K07260; EC 3.4.17.14]
KET34_14705: M15 family metallopeptidase [K07260; EC 3.4.17.14]
KET34_24200: stage V sporulation protein D [K08384]
KET34_24205: PASTA domain-containing protein [K08384]
crtI (KET34_31505): phytoene desaturase [K10210; EC 1.14.99.44]
KET34_07980: PBP1A family penicillin-binding protein [K12555; EC 2.4.99.28, 3.4.16.4]
KET34_21185: PBP1A family penicillin-binding protein [K12555; EC 2.4.99.28, 3.4.16.4]
KET34_04030: DoxX family protein [K16937; EC 1.8.5.2]
KET34_16095: D-alanyl-D-alanine carboxypeptidase family protein [K18866; EC 3.4.13.22, 3.4.17.14]
KET34_00540: PBP1A family penicillin-binding protein [K21464; EC 2.4.99.28, 3.4.16.4]
KET34_14045: IucA/IucC family siderophore biosynthesis protein [K24109; EC 6.3.2.-]

Modules complete in this genome
Lysine biosynthesis, DAP dehydrogenase pathway, aspartate => lysine (M00526)
Lysine biosynthesis, DAP aminotransferase pathway, aspartate => lysine (M00527)
Valine/isoleucine biosynthesis, pyruvate => valine / 2-oxobutanoate => isoleucine (M00019)
Serine biosynthesis, glycerate-3P => serine (M00020)
Cysteine biosynthesis, serine => cysteine (M00021)
Shikimate pathway, phosphoenolpyruvate + erythrose-4P => chorismate (M00022)
Riboflavin biosynthesis, plants and bacteria, GTP => riboflavin/FMN/FAD (M00125)
Tetrahydrofolate biosynthesis, GTP => THF (M00126)
C10-C20 isoprenoid biosynthesis, bacteria (M00364)
Histidine biosynthesis, PRPP => histidine (M00026)
Ornithine biosynthesis, glutamate => ornithine (M00028)
Pyrimidine degradation, uracil => beta-alanine, thymine => 3-aminoisobutanoate (M00046)
De novo purine biosynthesis, PRPP + glutamine => IMP (M00048)
Adenine ribonucleotide biosynthesis, IMP => ADP,ATP (M00049)
Guanine ribonucleotide biosynthesis, IMP => GDP,GTP (M00050)
Pyrimidine ribonucleotide biosynthesis, UMP => UDP/UTP,CDP/CTP (M00052)
Deoxyribonucleotide biosynthesis, ADP/GDP/CDP/UDP => dATP/dGTP/dCTP/dUTP (M00053)
Methionine salvage pathway (M00034)
Polyamine biosynthesis, arginine => agmatine => putrescine => spermidine (M00133)
Formaldehyde assimilation, ribulose monophosphate pathway (M00345)
Citrate cycle, first carbon oxidation, oxaloacetate => 2-oxoglutarate (M00010)
Citrate cycle, second carbon oxidation, 2-oxoglutarate => oxaloacetate (M00011)
Glycolysis, core module involving three-carbon compounds (M00002)
Pentose phosphate pathway (Pentose phosphate cycle) (M00004)
PRPP biosynthesis, ribose-5P => PRPP (M00005)
Pentose phosphate pathway, oxidative phase, glucose-6P => ribulose-5P (M00006)
Glycolysis (Embden-Meyerhof pathway), glucose => pyruvate (M00001)
NAD biosynthesis, aspartate => quinolinate => NAD (M00115)
Pantothenate biosynthesis, valine/L-aspartate => pantothenate (M00119)
Pentose phosphate pathway, non-oxidative phase, fructose-6P => ribose-5P (M00007)
Citrate cycle (TCA cycle, Krebs cycle) (M00009)
Proline biosynthesis, glutamate => proline (M00015)
Methionine biosynthesis, aspartate => homoserine => methionine (M00017)
Threonine biosynthesis, aspartate => homoserine => threonine (M00018)
Coenzyme A biosynthesis, pantothenate => CoA (M00120)
Biotin biosynthesis, pimeloyl-ACP/CoA => biotin (M00123)
C5 isoprenoid biosynthesis, non-mevalonate pathway (M00096)
Lycopene biosynthesis, geranylgeranyl-PP => lycopene (M00097)
Assimilatory sulfate reduction, sulfate => H2S (M00176)
Cytochrome bc1 complex respiratory unit (M00151)
Cytochrome c oxidase, prokaryotes (M00155)
UDP-Glc biosynthesis, Glc => UDP-Glc (M00549)
Glycine cleavage system (M00621)
Galactose degradation, Leloir pathway, galactose => alpha-D-glucose-1P (M00632)
Assimilatory nitrate reduction, nitrate => ammonia (M00531)
UDP-Gal biosynthesis, Gal => UDP-Gal (M00554)
Isoleucine biosynthesis, threonine => 2-oxobutanoate => isoleucine (M00570)
Galacturonate degradation, bacteria, galacturonate => pyruvate + glyceraldehyde-3P (M00631)
F-type ATPase, prokaryotes and chloroplasts (M00157)
Phosphate acetyltransferase-acetate kinase pathway, acetyl-CoA => acetate (M00579)
Pentose phosphate pathway, archaea, fructose-6P => ribose-5P (M00580)
Leucine biosynthesis, 2-oxoisovalerate => 2-oxoisocaproate (M00432)
Fatty acid biosynthesis, initiation (M00082)
Fatty acid biosynthesis, elongation (M00083)
CAM (Crassulacean acid metabolism), dark (M00168)
Pyruvate oxidation, pyruvate => acetyl-CoA (M00307)
Phosphatidylethanolamine (PE) biosynthesis, PA => PS => PE (M00093)
Arginine biosynthesis, ornithine => arginine (M00844)
dTDP-L-Rha biosynthesis, Glc-1P => dTDP-L-Rha (M00793)
Glycogen biosynthesis, glucose-1P => glycogen/starch (M00854)
Lipoic acid biosynthesis, plants and bacteria, octanoyl-ACP => dihydrolipoyl-E2/H (M00881)
Molybdenum cofactor biosynthesis, GTP => molybdenum cofactor (M00880)
Pyrimidine deoxyribonucleotide biosynthesis, UDP => dTTP (M00938)
Staphylopine biosynthesis, L-histidine => staphylopine (M00949)
Proline degradation, proline => glutamate (M00970)
Proline metabolism (M00972)
Heme biosynthesis, bacteria, glutamyl-tRNA => coproporphyrin III => heme (M00926)
UDP-GlcNAc biosynthesis, prokaryotes, Fru-6P => UDP-GlcNAc (M00909)
Pyridoxal phosphate biosynthesis, R5P + glyceraldehyde-3P + glutamine => pyridoxal-P (M00916)
Thiamine salvage pathway, HMP/HET => TMP (M00899)
UDP-MurNAc biosynthesis, Fru-6P => UDP-MurNAc (M00995)
PreQ1 biosynthesis, GTP => 7-Aminomethyl-7-deazaguanine (M00988)

Related pathways
Glycolysis / Gluconeogenesis; Citrate cycle (TCA cycle); Pentose phosphate pathway; Pentose and glucuronate interconversions; Fructose and mannose metabolism; Galactose metabolism; Ascorbate and aldarate metabolism; Fatty acid biosynthesis; Fatty acid degradation; Mycolic acid biosynthesis; Ubiquinone and other terpenoid-quinone biosynthesis; Oxidative phosphorylation; Arginine biosynthesis; Purine metabolism; Pyrimidine metabolism; Alanine, aspartate and glutamate metabolism; Glycine, serine and threonine metabolism; Monobactam biosynthesis; Cysteine and methionine metabolism; Valine, leucine and isoleucine degradation; Valine, leucine and isoleucine biosynthesis; Lysine biosynthesis; Lysine degradation; Arginine and proline metabolism; Carbapenem biosynthesis; Histidine metabolism; Tyrosine metabolism; Phenylalanine metabolism; Benzoate degradation; Tryptophan metabolism; Phenylalanine, tyrosine and tryptophan biosynthesis; Novobiocin biosynthesis; beta-Alanine metabolism; Taurine and hypotaurine metabolism; Selenocompound metabolism; Cyanoamino acid metabolism; D-Amino acid metabolism; Glutathione metabolism; Starch and sucrose metabolism; Other glycan degradation; Amino sugar and nucleotide sugar metabolism; Streptomycin biosynthesis; Polyketide sugar unit biosynthesis; Acarbose and validamycin biosynthesis; Lipopolysaccharide biosynthesis; Biosynthesis of various nucleotide sugars; O-Antigen repeat unit biosynthesis; Exopolysaccharide biosynthesis; Peptidoglycan biosynthesis; Teichoic acid biosynthesis; Glycerolipid metabolism; Inositol phosphate metabolism; Glycerophospholipid metabolism; Sulfoquinovose metabolism; Sphingolipid metabolism; Pyruvate metabolism; Dioxin degradation; Xylene degradation; Chloroalkane and chloroalkene degradation; Naphthalene degradation; Aminobenzoate degradation; Glyoxylate and dicarboxylate metabolism; Nitrotoluene degradation; Propanoate metabolism; Styrene degradation; Butanoate metabolism; C5-Branched dibasic acid metabolism; One carbon pool by folate; Methane metabolism; Carbon fixation by Calvin cycle; Other carbon fixation pathways; Thiamine metabolism; Riboflavin metabolism; Vitamin B6 metabolism; Nicotinate and nicotinamide metabolism; Pantothenate and CoA biosynthesis; Biotin metabolism; Lipoic acid metabolism; Folate biosynthesis; Porphyrin metabolism; Terpenoid backbone biosynthesis; Carotenoid biosynthesis; Nitrogen metabolism; Sulfur metabolism; Degradation of flavonoids; Biosynthesis of various siderophores; Biosynthesis of various antibiotics; Biosynthesis of various plant secondary metabolites; Biosynthesis of siderophore group nonribosomal peptides
